KBase model GCF_000144695.1, a genome-scale metabolic model of Acetohalobium arabaticum DSM 5501: subsystems with one or two reactions
The model file names no subsystems; reactions are grouped by the subsystem or pathway that their identifiers have in BiGG, VMH, KEGG or MetaCyc, so a group may be only a fragment of its pathway.

Cysteine Metabolism
- H2O + ATP + GTP + Sulfate <=> Phosphate + PPi + GDP + H+ + APS in the cytosol. Sulfate adenyltransferase, encoded by acear_RS10005 and acear_RS10000 and acear_RS10840 and acear_RS10825.
- H2S2O3 + O-Acetyl-L-serine + trdrd => Acetate + H+ + Sulfite + L-Cysteine + trdox in the cytosol. O3-acetyl-L-serine:thiosulfate 2-amino-2-carboxyethyltransferase (reducing, L-cysteine-forming) (EC 2.5.1.47, 2.5.1.49), encoded by acear_RS10050.

S-adenosyl-L-methionine cycle I
- S-Ribosylhomocysteine => Homocysteine + 4-5-dihydroxy-2-3-pentanedione in the cytosol. S-ribosylhomocysteine lyase (EC 4.4.1.21), encoded by acear_RS07485.

superpathway of (Kdo)2-lipid A biosynthesis
- D-Arabinose5-phosphate <=> D-Ribulose5-phosphate in the cytosol. D-arabinose-5-phosphate aldose-ketose-isomerase (EC 5.3.1.13), encoded by acear_RS11085.

Glycerolipid metabolism
- NAD + Glycerol <=> NADH + H+ + Glycerone in the cytosol. glycerol:NAD+ 2-oxidoreductase (EC 1.1.1.6), encoded by acear_RS07710 and acear_RS04320.
- NAD + Glycerol <=> NADH + H+ + D-Glyceraldehyde in the cytosol. Glycerol:NAD+ oxidoreductase (EC 1.1.1.-, 1.1.1.1, 1.1.1.21), encoded by acear_RS05165 and acear_RS10055.

Taurine and hypotaurine metabolism
- ATP + Acetate <=> ADP + Acetylphosphate in the cytosol. ATP:acetate phosphotransferase (EC 2.7.2.1, 2.7.2.15), encoded by acear_RS05280 and acear_RS05305.
- Phosphate + Acetyl-CoA <=> CoA + Acetylphosphate in the cytosol. acetyl-CoA:phosphate acetyltransferase (EC 2.3.1.8), encoded by acear_RS05300 and acear_RS05275.

Transport, Vacuolar
- H2O [cytosol] => H2O [extracellular space]. H2Ot5, no gene assigned.

Purine and Pyrimidine Biosynthesis
- S-Dihydroorotate + Menaquinone 8 => Orotate + Menaquinol 8 in the cytosol. dihydroorotic acid (menaquinone-8) (EC 1.3.3.1), encoded by acear_RS04770 and acear_RS04765.

Phenylalanine metabolism
- NAD + CoA + Acetaldehyde <=> NADH + Acetyl-CoA + H+ in the cytosol. acetaldehyde:NAD+ oxidoreductase (CoA-acetylating) (EC 1.2.1.10), encoded by acear_RS10055.
- 2-Oxoglutarate + L-Phenylalanine <=> L-Glutamate + Phenylpyruvate in the cytosol. L-Phenylalanine:2-oxoglutarate aminotransferase (EC 2.6.1.1, 2.6.1.5, 2.6.1.57), encoded by acear_RS06290.

poly(ribitol phosphate) wall teichoic acid biosynthesis I (B. subtilis)
- UDP-N-acetyl-D-mannosamine + Undecaprenyl diphospho N-acetyl-glucosamine <=> UDP + N-Acetyl-beta-D-mannosaminyl-1,4-N-acetyl-D- glucosaminyldiphosphoundecaprenol in the cytosol. UDP-N-acetyl-D-mannosamine:N-acetyl-beta-D-glucosaminyldiphosphoundecaprenol beta-1,4-N-acetylmannosaminyltransferase (EC 2.4.1.187), encoded by acear_RS01545.

Oxidative Phosphorylation
- L-Lactate + Ubiquinone-8 => Pyruvate + Ubiquinol-8 in the cytosol. lactate oxidation (EC 1.1.2.3), encoded by acear_RS01615.
- L-Lactate + Menaquinone 8 => Pyruvate + Menaquinol 8 in the cytosol. L-Lactate dehydrogenase (menaquinone) (EC 1.1.2.3), encoded by acear_RS01615.

Sulfur metabolism
- APS + FADH2 => FAD + AMP + 2 H+ + Sulfite in the cytosol. AMP,sulfite:acceptor oxidoreductase (adenosine-5'-phosphosulfate-forming) (EC 1.8.99.2), encoded by acear_RS10080 and acear_RS10075.

Teichoic acid biosynthesis
- Isopentenyldiphosphate + all-trans-Hexaprenyl diphosphate => PPi + H+ + all-trans-Heptaprenyl diphosphate in the cytosol. trans-hexaprenyltranstransferase (EC 2.5.1.-, 2.5.1.30), encoded by acear_RS02925 and acear_RS02990.

superpathway of phospholipid biosynthesis I (bacteria)
- Glycerol-3-phosphate + strcoa => CoA + 1-octadecanoyl-sn-glycerol 3-phosphate in the cytosol. acyl-CoA:sn-glycerol-3-phosphate 1-O-acyltransferase (EC 2.3.1.15), encoded by acear_RS05495 and acear_RS05325.

Carbon fixation in photosynthetic organisms
- Sedoheptulose 1,7-bisphosphate <=> Glycerone-phosphate + D-Erythrose4-phosphate in the cytosol. Sedoheptulose 1,7-bisphosphate D-glyceraldehyde-3-phosphate-lyase (EC 4.1.2.-, 4.1.2.13), encoded by acear_RS11365.
- D-fructose-6-phosphate + Glyceraldehyde3-phosphate <=> D-Xylulose5-phosphate + D-Erythrose4-phosphate in the cytosol. D-Fructose 6-phosphate:D-glyceraldehyde-3-phosphate glycolaldehyde transferase (EC 2.2.1.1), encoded by acear_RS01560 or acear_RS01555.

Streptomycin biosynthesis
- H2O + Inositol 3-phosphate => Phosphate + L-Inositol in the cytosol. 1D-myo-Inositol 3-phosphate phosphohydrolase (EC 3.1.3.25), encoded by acear_RS07245.
- NAD + L-Inositol <=> NADH + H+ + 2-Inosose in the cytosol. myo-Inositol:NAD+ 2-oxidoreductase (EC 1.1.1.18), encoded by acear_RS10810.

Peptidoglycan Metabolism
- ATP + NH3 + Undecaprenyl-diphospho-N-acetylmuramoyl-(N-acetylglucosamine)-L-alanyl-D-glutamyl-L-lysyl-D-alanyl-D-alanine => ADP + Phosphate + H+ + Undecaprenyl-diphospho-N-acetylmuramoyl-(N-acetylglucosamine)-L-alanyl-D-glutaminyl-L-lysyl-D-alanyl-D-alanine in the cytosol. Undecaprenyl-diphospho-N-acetylmuramoyl-(N-acetylglucosamine)- (EC 6.3.1.2), encoded by acear_RS11420 and acear_RS09400.

Pentose and glucuronate interconversions
- UTP + Glucose-1-phosphate <=> PPi + UDP-glucose in the cytosol. UTP:alpha-D-glucose-1-phosphate uridylyltransferase (EC 2.7.7.9), encoded by acear_RS10705.

Galactose metabolism
- ATP + D-Tagatose 6-phosphate <=> ADP + H+ + D-Tagatose 1,6-biphosphate in the cytosol. ATP:D-tagatose-6-phosphate 1-phosphotransferase (EC 2.7.1.11, 2.7.1.144, 2.7.1.56), encoded by (acear_RS01600 and acear_RS02430) or acear_RS09540.
- UDP-glucose <=> UDP-galactose in the cytosol. UDPglucose 4-epimerase (EC 5.1.3.2), encoded by acear_RS10950.

Naphthalene degradation
- Fumarate + 2-Methylnaphthalene => Naphthyl-2-methyl-succinic acid in the cytosol. rxn04712 (EC 4.1.99.-), encoded by acear_RS06660.

Lipoic acid metabolism
- ATP + Lipoate <=> PPi + Lipoyl-AMP in the cytosol. ATP:lipoate adenylyltransferase (EC 2.7.7.63), encoded by acear_RS03420.

superoxide radicals degradation
- 2 H+ + 2 O2- => O2 + H2O2 in the cytosol. Superoxide:superoxide oxidoreductase (EC 1.15.1.1), encoded by acear_RS09690.

Oxidoreduction of electron transfer metabolites
- NADH [cytosol] + 4.5 H+ [cytosol] + Ubiquinone-8 [cytosol] <=> NAD [cytosol] + 3.5 H+ [extracellular space] + Ubiquinol-8 [cytosol]. NADH dehydrogenase (ubiquinone-8 & 3.5 protons) (EC 1.6.5.3), encoded by acear_RS05755 and acear_RS01480 and acear_RS11700 and acear_RS01270 and acear_RS05760.

rubber biosynthesis
- Isopentenyldiphosphate + Farnesyldiphosphate => PPi + H+ + trans,trans,cis-Geranylgeranyl diphosphate in the cytosol. Farnesyl diphosphate:Isopentenyl diphosphate farnesyl cistransferase (EC 2.5.1.-), encoded by acear_RS08300 and acear_RS09450.

Lipid A-core biosynthesis (E. coli K-12)
- ADP-L-glycero-D-manno-heptose + heptosyl-kdo2-lipidA <=> ADP + heptosyl-heptosyl-kdo2-lipidA in the cytosol. heptosyltransferase II (LPS core synthesis) (EC 2.-.-.-), encoded by acear_RS11010.

Glutathione metabolism
- H2O + Cys-Gly <=> Glycine + L-Cysteine in the cytosol. L-cysteinylglycine dipeptidase (EC 3.4.11.1, 3.4.11.2, 3.4.11.23), encoded by acear_RS01045 or acear_RS09020.
- L-Glutamate + Cys-Gly => H2O + GSH in the cytosol. glutathione gamma-glutamylaminopeptidase (EC 2.3.2.2, 3.4.19.13), no gene assigned.

ATP biosynthesis
- ADP [cytosol] + Phosphate [cytosol] + 4 H+ [extracellular space] <=> H2O [cytosol] + ATP [cytosol] + 3 H+ [cytosol]. F(1)-ATPase (EC 3.6.3.14, 7.1.2.2), encoded by acear_RS11245 and acear_RS11265 and acear_RS11250 and acear_RS11255 and acear_RS11290 and acear_RS11260.

Biotin metabolism
- S-Adenosyl-L-methionine + 8-Amino-7-oxononanoate <=> 7-8-Diaminononanoate + S-Adenosyl-4-methylthio-2-oxobutanoate in the cytosol. S-Adenosyl-L-methionine:8-amino-7-oxononanoate aminotransferase (EC 2.6.1.62), encoded by acear_RS09750.
- ATP + CO2 + 7-8-Diaminononanoate => ADP + Phosphate + 3 H+ + Dethiobiotin in the cytosol. 7,8-Diaminononanoate:carbon-dioxide cyclo-ligase (EC 6.3.3.3), encoded by acear_RS09755.

adenosylcobalamin biosynthesis II (aerobic)
- S-Adenosyl-L-methionine + UroporphyrinogenIII <=> S-Adenosyl-homocysteine + H+ + Precorrin 1 in the cytosol. S-adenosyl-L-methionine:uroporphyrinogen-III C-methyltransferase (EC 2.1.1.107), encoded by acear_RS02945.
- S-Adenosyl-L-methionine + Precorrin 1 <=> S-Adenosyl-homocysteine + Precorrin 2 in the cytosol. S-adenosyl-L-methionine:precorrin-1 C-methyltransferase (EC 2.1.1.107), encoded by acear_RS02945.

D-Alanine metabolism
- L-Alanine <=> D-Alanine in the cytosol. alanine racemase (EC 5.1.1.1), encoded by acear_RS07380.
- ATP + 2 D-Alanine => ADP + Phosphate + H+ + Ala-Ala in the cytosol. D-AlanineD-Alanine ligase (ADP-forming) (EC 6.3.2.4), no gene assigned.

Butanoate metabolism
- ATP + CoA + Acetoacetate => PPi + AMP + H+ + Acetoacetyl-CoA in the cytosol. Acetoacetate:CoA ligase (AMP-forming) (EC 6.2.1.16), encoded by acear_RS09685.
- ATP + Butyrate <=> ADP + Butanoylphosphate in the cytosol. ATP:butanoate 1-phosphotransferase (EC 2.7.2.7), encoded by acear_RS02450.

Synthesis and degradation of ketone bodies
- Succinyl-CoA + Acetoacetate <=> Succinate + Acetoacetyl-CoA in the cytosol. succinyl-CoA:acetoacetate CoA-transferase (EC 2.8.3.5), encoded by acear_RS09440 or acear_RS09445.

ophiobolin F biosynthesis
- Isopentenyldiphosphate + Geranylgeranyl diphosphate => PPi + H+ + pendp in the cytosol. geranylgeranyl-diphosphate:isopentenyl-diphosphate transtransferase (EC 2.5.1.81), encoded by acear_RS02925 or acear_RS02990.

enterobacterial common antigen biosynthesis
- UDP-N-acetylglucosamine + Undecaprenylphosphate <=> UMP + Undecaprenyl diphospho N-acetyl-glucosamine in the cytosol. UDP-N-acetyl-D-glucosamine:undecaprenyl-phosphate N-acetyl-D-glucosamine phosphotransferase (EC 2.7.8.33), encoded by acear_RS11305.

Quinone Biosynthesis
- Isopentenyldiphosphate + pendp => PPi + H+ + all-trans-Hexaprenyl diphosphate in the cytosol. PPTT (EC 2.5.1.-, 2.5.1.33), encoded by acear_RS02925 or acear_RS02990.

Selenocompound metabolism
- H2O + ATP + Selenide <=> Phosphate + AMP + 2 H+ + Selenophosphate in the cytosol. ATP:selenide, water phosphotransferase (EC 2.7.9.3), encoded by acear_RS01895.

beta-Alanine metabolism
- L-Aspartate + H+ => CO2 + beta-Alanine in the cytosol. L-aspartate 1-carboxy-lyase (beta-alanine-forming) (EC 4.1.1.11, 4.1.1.15), encoded by acear_RS00650.
- ATP + beta-Alanine + Pantoate => PPi + AMP + 2 H+ + PAN in the cytosol. (R)-Pantoate:beta-alanine ligase (AMP-forming) (EC 6.3.2.1), encoded by acear_RS00645.

pyruvate to cytochrome bo oxidase electron transfer
- H2O + Pyruvate + Ubiquinone-8 => CO2 + Acetate + Ubiquinol-8 in the cytosol. pyruvic (cytochrome b1) dehydrogenase (EC 1.2.2.2, 1.2.5.1), encoded by acear_RS06785.

long-chain fatty acid activation
- ATP + CoA + ocdca => PPi + AMP + H+ + strcoa in the cytosol. acyl-coenzyme A ligase (EC 6.2.1.3), encoded by acear_RS09685.
- ATP + CoA + Myristic acid => PPi + AMP + H+ + Myristoyl-CoA in the cytosol. acyl-coenzyme A ligase (EC 6.2.1.3), encoded by acear_RS09685.

Central Metabolism
- CO2 + H+ + Succinyl-CoA + Reducedferredoxin <=> CoA + 2-Oxoglutarate + Oxidizedferredoxin in the cytosol. 2-oxoglutarate synthase (rev) (EC 1.2.7.3), encoded by acear_RS02465 or acear_RS02475 or acear_RS02470.

Channel-type facilitator
- H+ [extracellular space] + K+ [cytosol] <=> H+ [cytosol] + K+ [extracellular space]. potassium transport out via proton antiport (EC 2.A.37.-.-), encoded by (acear_RS07095 and acear_RS02125 and acear_RS02135 and acear_RS07035) or (acear_RS02130 and acear_RS07105 and acear_RS07100 and acear_RS02100 and acear_RS07040 and acear_RS02140).

Biosynthesis of siderophore group nonribosomal peptides
- Isochorismate => Pyruvate + SALC in the cytosol. isochorismate pyruvate-lyase (salicylate-forming) (EC 4.2.99.21), encoded by acear_RS06660.

Nucleotide Metabolism
- AMP + Triphosphate <=> ADP + PPi in the cytosol. adenylate kinase (Inorganic triphosphate), encoded by acear_RS01040.

superpathway of histidine, purine, and pyrimidine biosynthesis
- S-Dihydroorotate + Ubiquinone-8 => Orotate + Ubiquinol-8 in the cytosol. (S)-dihydroorotate:quinone oxidoreductase (EC 1.3.3.1, 1.3.5.2), encoded by acear_RS04770 and acear_RS04765.

Transport, Outer Membrane Porin
- K+ [extracellular space] <=> K+ [cytosol]. Potassium uptake (EC 1.A.1.-.-), encoded by acear_RS10100 and acear_RS07270.

sedoheptulose bisphosphate bypass
- ATP + Sedoheptulose7-phosphate <=> ADP + H+ + Sedoheptulose 1,7-bisphosphate in the cytosol. ATP:Sedoheptulose 7-phosphate 1-phosphotransferase (EC 2.7.1.11), encoded by acear_RS09540.

Fatty acid activation
- ATP + CoA + octadecenoate => PPi + AMP + Octadecenoyl-CoA in the cytosol. fatty-acid--CoA ligase (octadecenoate), encoded by acear_RS09685.

Benzoate degradation
- 2-Hydroxymuconate => 4-Oxalocrotonate in the cytosol. 4-oxalocrotonate tautomerase (EC 5.3.2.-, 5.3.2.6), encoded by acear_RS09725.

Alternate Carbon Metabolism
- Maltose + Maltohexaose <=> D-Glucose + Maltoheptaose in the cytosol. Amylomaltase (maltohexaose) (EC 2.4.1.25), encoded by acear_RS04425.

Valine, leucine, and isoleucine metabolism
- NAD + 2-Isopropylmalate => NADH + CO2 + 4MOP in the cytosol. 3-isopropylmalate dehydrogenase, no gene assigned.

Fatty Acid Metabolism
- 7 H2O + ATP + 7 NAD + 8 CoA + 6 FAD + hexadecenoate => 7 NADH + PPi + AMP + 8 Acetyl-CoA + 2 H+ + 6 FADH2 in the cytosol. Fatty acid oxidation (n-C16:1), no gene assigned.
- 2 H2O + NADP + Octadecenoyl-CoA => NADPH + O2 + 2 H+ + strcoa in the cytosol. stearoyl-CoA desaturase (n-C18:0CoA -> n-C18:1CoA), no gene assigned.

L-lysine biosynthesis I
- Pyruvate + L-Aspartate4-semialdehyde => 2 H2O + H+ + Dihydrodipicolinate in the cytosol. L-Aspartate-4-semialdehyde hydro-lyase (adding pyruvate and cyclizing) (EC 4.2.1.52), no gene assigned.

Toluene degradation
- H2O + NADP + p-Hydroxybenzaldehyde => NADPH + 2 H+ + 4-Hydroxybenzoate in the cytosol. 4-Hydroxybenzaldehyde:NADP+ oxidoreductase (EC 1.2.1.7), no gene assigned.

Citric Acid Cycle
- Fumarate + 2-Demethylmenaquinol 8 => Succinate + 2-Demethylmenaquinone 8 in the cytosol. fumarate reductase (EC 1.3.99.1), no gene assigned.

L-leucine degradation I
- NAD + CoA + 4MOP => NADH + CO2 + Isovaleryl-CoA in the cytosol. 4-methyl-2-oxopentanoate:NAD+ oxidoreductase (CoA-mehtylpropanoylating) (EC 1.2.1.25), no gene assigned.

L-isoleucine degradation I
- NAD + CoA + 3MOP => NADH + CO2 + 2-Methylbutyryl-CoA in the cytosol. (S)-3-methyl-2-oxopentanoate:NAD+ 2-oxidoreductase (CoA-methylbutanoylating) (EC 1.2.1.-, 1.2.1.25), no gene assigned.

Threonine and Lysine Metabolism
- NADPH + NH3 + 2 H+ + tetrahydrodipicolinate => NADP + meso-2,6-Diaminopimelate in the cytosol. diaminopimelate dehydrogenase, no gene assigned.